A KEGG organism pathway
Organism: Arcobacter sp. L (Prokaryotes > Bacteria > Campylobacterota > Arcobacter) (part 1 of 6)
The steps and any description are KEGG's general ones. This genome's genes are matched to them by orthology.

Reaction sequence 1
(1) Acetyl-[acyl-carrier protein] + Malonyl-[acyl-carrier protein] <=> Acetoacetyl-[acp]. Acetyl-[acyl-carrier protein] + Malonyl-[acyl-carrier protein] <=> Acetoacetyl-[acp] + CO2 + Acyl-carrier protein (R04355, EC 2.3.1.179). Catalysed by 3-oxoacyl-[acyl-carrier-protein] synthase II: ABLL_2538.
(2) Acetoacetyl-[acp] <=> (3R)-3-Hydroxybutanoyl-[acyl-carrier protein]. (3R)-3-Hydroxybutanoyl-[acyl-carrier protein] + NADP+ <=> Acetoacetyl-[acp] + NADPH + H+ (R04533, EC 1.1.1.100). Catalysed by 3-oxoacyl-[acyl-carrier protein] reductase: ABLL_2536.
(3) (3R)-3-Hydroxybutanoyl-[acyl-carrier protein] <=> But-2-enoyl-[acyl-carrier protein]. (3R)-3-Hydroxybutanoyl-[acyl-carrier protein] <=> But-2-enoyl-[acyl-carrier protein] + H2O (R04428, EC 4.2.1.59). Catalysed by 3-hydroxyacyl-[acyl-carrier-protein] dehydratase: ABLL_2729.
(4) But-2-enoyl-[acyl-carrier protein] <=> Butyryl-[acp]. Butyryl-[acp] + NAD+ <=> But-2-enoyl-[acyl-carrier protein] + NADH + H+ (R04429, EC 1.3.1.9). Catalysed by enoyl-[acyl-carrier protein] reductase I: ABLL_2606. Alternatively: Butyryl-[acp] + NADP+ <=> But-2-enoyl-[acyl-carrier protein] + NADPH + H+ (R04430, EC 1.3.1.10). Catalysed by enoyl-[acyl-carrier protein] reductase I: ABLL_2606.
(5) Butyryl-[acp] + Malonyl-[acyl-carrier protein] <=> 3-Oxohexanoyl-[acp]. Butyryl-[acp] + Malonyl-[acyl-carrier protein] <=> 3-Oxohexanoyl-[acp] + CO2 + Acyl-carrier protein (R04952, EC 2.3.1.179). Catalysed by 3-oxoacyl-[acyl-carrier-protein] synthase II: ABLL_2538.
(6) 3-Oxohexanoyl-[acp] <=> (3R)-3-Hydroxyhexanoyl-[acyl-carrier protein]. (3R)-3-Hydroxyhexanoyl-[acyl-carrier protein] + NADP+ <=> 3-Oxohexanoyl-[acp] + NADPH + H+ (R04953, EC 1.1.1.100). Catalysed by 3-oxoacyl-[acyl-carrier protein] reductase: ABLL_2536.
(7) (3R)-3-Hydroxyhexanoyl-[acyl-carrier protein] <=> trans-Hex-2-enoyl-[acp]. (3R)-3-Hydroxyhexanoyl-[acyl-carrier protein] <=> trans-Hex-2-enoyl-[acp] + H2O (R04954, EC 4.2.1.59). Catalysed by 3-hydroxyacyl-[acyl-carrier-protein] dehydratase: ABLL_2729.
(8) trans-Hex-2-enoyl-[acp] <=> Hexanoyl-[acp]. Hexanoyl-[acp] + NAD+ <=> trans-Hex-2-enoyl-[acp] + NADH + H+ (R04955, EC 1.3.1.9). Catalysed by enoyl-[acyl-carrier protein] reductase I: ABLL_2606. Alternatively: Hexanoyl-[acp] + NADP+ <=> trans-Hex-2-enoyl-[acp] + NADPH + H+ (R04956, EC 1.3.1.10). Catalysed by enoyl-[acyl-carrier protein] reductase I: ABLL_2606.
(9) Hexanoyl-[acp] + Malonyl-[acyl-carrier protein] <=> 3-Oxooctanoyl-[acp]. Hexanoyl-[acp] + Malonyl-[acyl-carrier protein] <=> 3-Oxooctanoyl-[acp] + CO2 + Acyl-carrier protein (R04957, EC 2.3.1.179). Catalysed by 3-oxoacyl-[acyl-carrier-protein] synthase II: ABLL_2538.
(10) 3-Oxooctanoyl-[acp] <=> (3R)-3-Hydroxyoctanoyl-[acyl-carrier protein]. (3R)-3-Hydroxyoctanoyl-[acyl-carrier protein] + NADP+ <=> 3-Oxooctanoyl-[acp] + NADPH + H+ (R04536, EC 1.1.1.100). Catalysed by 3-oxoacyl-[acyl-carrier protein] reductase: ABLL_2536.
(11) (3R)-3-Hydroxyoctanoyl-[acyl-carrier protein] <=> trans-Oct-2-enoyl-[acp]. (3R)-3-Hydroxyoctanoyl-[acyl-carrier protein] <=> trans-Oct-2-enoyl-[acp] + H2O (R04537, EC 4.2.1.59). Catalysed by 3-hydroxyacyl-[acyl-carrier-protein] dehydratase: ABLL_2729.
(12) trans-Oct-2-enoyl-[acp] <=> Octanoyl-[acp]. Octanoyl-[acp] + NAD+ <=> trans-Oct-2-enoyl-[acp] + NADH + H+ (R04958, EC 1.3.1.9). Catalysed by enoyl-[acyl-carrier protein] reductase I: ABLL_2606. Alternatively: Octanoyl-[acp] + NADP+ <=> trans-Oct-2-enoyl-[acp] + NADPH + H+ (R04959, EC 1.3.1.10). Catalysed by enoyl-[acyl-carrier protein] reductase I: ABLL_2606.
(13) Octanoyl-[acp] + Malonyl-[acyl-carrier protein] <=> 3-Oxodecanoyl-[acp]. Octanoyl-[acp] + Malonyl-[acyl-carrier protein] <=> 3-Oxodecanoyl-[acp] + CO2 + Acyl-carrier protein (R04960, EC 2.3.1.179). Catalysed by 3-oxoacyl-[acyl-carrier-protein] synthase II: ABLL_2538.
(14) 3-Oxodecanoyl-[acp] <=> (3R)-3-Hydroxydecanoyl-[acyl-carrier protein]. (3R)-3-Hydroxydecanoyl-[acyl-carrier protein] + NADP+ <=> 3-Oxodecanoyl-[acp] + NADPH (R04534, EC 1.1.1.100). Catalysed by 3-oxoacyl-[acyl-carrier protein] reductase: ABLL_2536.
(15) (3R)-3-Hydroxydecanoyl-[acyl-carrier protein] <=> trans-Dec-2-enoyl-[acp]. (3R)-3-Hydroxydecanoyl-[acyl-carrier protein] <=> trans-Dec-2-enoyl-[acp] + H2O (R04535, EC 4.2.1.59). Catalysed by 3-hydroxyacyl-[acyl-carrier-protein] dehydratase: ABLL_2729.
(16) trans-Dec-2-enoyl-[acp] <=> Decanoyl-[acp]. Decanoyl-[acp] + NAD+ <=> trans-Dec-2-enoyl-[acp] + NADH + H+ (R04961, EC 1.3.1.9). Catalysed by enoyl-[acyl-carrier protein] reductase I: ABLL_2606. Alternatively: Decanoyl-[acp] + NADP+ <=> trans-Dec-2-enoyl-[acp] + NADPH + H+ (R04962, EC 1.3.1.10). Catalysed by enoyl-[acyl-carrier protein] reductase I: ABLL_2606.
(17) Decanoyl-[acp] + Malonyl-[acyl-carrier protein] <=> 3-Oxododecanoyl-[acp]. Decanoyl-[acp] + Malonyl-[acyl-carrier protein] <=> 3-Oxododecanoyl-[acp] + CO2 + Acyl-carrier protein (R04963, EC 2.3.1.179). Catalysed by 3-oxoacyl-[acyl-carrier-protein] synthase II: ABLL_2538.
(18) 3-Oxododecanoyl-[acp] <=> (3R)-3-Hydroxydodecanoyl-[acyl-carrier protein]. (3R)-3-Hydroxydodecanoyl-[acyl-carrier protein] + NADP+ <=> 3-Oxododecanoyl-[acp] + NADPH + H+ (R04964, EC 1.1.1.100). Catalysed by 3-oxoacyl-[acyl-carrier protein] reductase: ABLL_2536.
(19) (3R)-3-Hydroxydodecanoyl-[acyl-carrier protein] <=> trans-Dodec-2-enoyl-[acp]. (3R)-3-Hydroxydodecanoyl-[acyl-carrier protein] <=> trans-Dodec-2-enoyl-[acp] + H2O (R04965, EC 4.2.1.59). Catalysed by 3-hydroxyacyl-[acyl-carrier-protein] dehydratase: ABLL_2729.
(20) trans-Dodec-2-enoyl-[acp] <=> Dodecanoyl-[acyl-carrier protein]. Dodecanoyl-[acyl-carrier protein] + NAD+ <=> trans-Dodec-2-enoyl-[acp] + NADH + H+ (R04724, EC 1.3.1.9). Catalysed by enoyl-[acyl-carrier protein] reductase I: ABLL_2606. Alternatively: Dodecanoyl-[acyl-carrier protein] + NADP+ <=> trans-Dodec-2-enoyl-[acp] + NADPH + H+ (R04725, EC 1.3.1.10). Catalysed by enoyl-[acyl-carrier protein] reductase I: ABLL_2606.
(21) Dodecanoyl-[acyl-carrier protein] + Malonyl-[acyl-carrier protein] <=> 3-Oxotetradecanoyl-[acp]. Dodecanoyl-[acyl-carrier protein] + Malonyl-[acyl-carrier protein] <=> 3-Oxotetradecanoyl-[acp] + CO2 + Acyl-carrier protein (R04726, EC 2.3.1.179). Catalysed by 3-oxoacyl-[acyl-carrier-protein] synthase II: ABLL_2538.
(22) 3-Oxotetradecanoyl-[acp] <=> (3R)-3-Hydroxytetradecanoyl-[acyl-carrier protein]. (3R)-3-Hydroxytetradecanoyl-[acyl-carrier protein] + NADP+ <=> 3-Oxotetradecanoyl-[acp] + NADPH + H+ (R04566, EC 1.1.1.100). Catalysed by 3-oxoacyl-[acyl-carrier protein] reductase: ABLL_2536.
(23) (3R)-3-Hydroxytetradecanoyl-[acyl-carrier protein] <=> trans-Tetradec-2-enoyl-[acp]. (3R)-3-Hydroxytetradecanoyl-[acyl-carrier protein] <=> trans-Tetradec-2-enoyl-[acp] + H2O (R04568, EC 4.2.1.59). Catalysed by 3-hydroxyacyl-[acyl-carrier-protein] dehydratase: ABLL_2729.
(24) trans-Tetradec-2-enoyl-[acp] <=> Tetradecanoyl-[acp]. Tetradecanoyl-[acp] + NAD+ <=> trans-Tetradec-2-enoyl-[acp] + NADH + H+ (R04966, EC 1.3.1.9). Catalysed by enoyl-[acyl-carrier protein] reductase I: ABLL_2606. Alternatively: Tetradecanoyl-[acp] + NADP+ <=> trans-Tetradec-2-enoyl-[acp] + NADPH + H+ (R04967, EC 1.3.1.10). Catalysed by enoyl-[acyl-carrier protein] reductase I: ABLL_2606.
(25) Tetradecanoyl-[acp] + Malonyl-[acyl-carrier protein] <=> 3-Oxohexadecanoyl-[acp]. Tetradecanoyl-[acp] + Malonyl-[acyl-carrier protein] <=> 3-Oxohexadecanoyl-[acp] + CO2 + Acyl-carrier protein (R04968, EC 2.3.1.179). Catalysed by 3-oxoacyl-[acyl-carrier-protein] synthase II: ABLL_2538.
(26) 3-Oxohexadecanoyl-[acp] <=> (3R)-3-Hydroxypalmitoyl-[acyl-carrier protein]. (3R)-3-Hydroxypalmitoyl-[acyl-carrier protein] + NADP+ <=> 3-Oxohexadecanoyl-[acp] + NADPH + H+ (R04543, EC 1.1.1.100). Catalysed by 3-oxoacyl-[acyl-carrier protein] reductase: ABLL_2536.
(27) (3R)-3-Hydroxypalmitoyl-[acyl-carrier protein] <=> trans-Hexadec-2-enoyl-[acp]. (3R)-3-Hydroxypalmitoyl-[acyl-carrier protein] <=> trans-Hexadec-2-enoyl-[acp] + H2O (R04544, EC 4.2.1.59). Catalysed by 3-hydroxyacyl-[acyl-carrier-protein] dehydratase: ABLL_2729.
(28) trans-Hexadec-2-enoyl-[acp] <=> Hexadecanoyl-[acp]. Hexadecanoyl-[acp] + NAD+ <=> trans-Hexadec-2-enoyl-[acp] + NADH + H+ (R04969, EC 1.3.1.9). Catalysed by enoyl-[acyl-carrier protein] reductase I: ABLL_2606. Alternatively: Hexadecanoyl-[acp] + NADP+ <=> trans-Hexadec-2-enoyl-[acp] + NADPH + H+ (R04970, EC 1.3.1.10). Catalysed by enoyl-[acyl-carrier protein] reductase I: ABLL_2606.

Reaction sequence 2 (genes listed for only part of it)
(1) Palmitoyl-CoA <=> trans-Hexadec-2-enoyl-CoA. Palmitoyl-CoA + FAD <=> trans-Hexadec-2-enoyl-CoA + FADH2 (R01279, EC 1.3.99.-). Catalysed by acyl-CoA dehydrogenase: ABLL_1923.
(2) trans-Hexadec-2-enoyl-CoA <=> (S)-3-Hydroxyhexadecanoyl-CoA. (S)-3-Hydroxyhexadecanoyl-CoA <=> trans-Hexadec-2-enoyl-CoA + H2O (R04738, EC 4.2.1.17). Catalysed by 3-hydroxyacyl-CoA dehydrogenase / enoyl-CoA hydratase / 3-hydroxybutyryl-CoA epimerase: ABLL_1922.
(3) (S)-3-Hydroxyhexadecanoyl-CoA <=> 3-Oxopalmitoyl-CoA. (S)-3-Hydroxyhexadecanoyl-CoA + NAD+ <=> 3-Oxopalmitoyl-CoA + NADH + H+ (R04737, EC 1.1.1.35). Catalysed by 3-hydroxyacyl-CoA dehydrogenase / enoyl-CoA hydratase / 3-hydroxybutyryl-CoA epimerase: ABLL_1922.
(4) 3-Oxopalmitoyl-CoA <=> Tetradecanoyl-CoA + Acetyl-CoA. Tetradecanoyl-CoA + Acetyl-CoA <=> CoA + 3-Oxopalmitoyl-CoA (R03991, EC 2.3.1.16). Catalysed by acetyl-CoA acyltransferase: ABLL_1921.
(5) Tetradecanoyl-CoA <=> trans-Tetradec-2-enoyl-CoA. Tetradecanoyl-CoA + FAD <=> trans-Tetradec-2-enoyl-CoA + FADH2 (R03990, EC 1.3.99.-). Catalysed by acyl-CoA dehydrogenase: ABLL_1923.
(6) trans-Tetradec-2-enoyl-CoA <=> (S)-3-Hydroxytetradecanoyl-CoA. (S)-3-Hydroxytetradecanoyl-CoA <=> trans-Tetradec-2-enoyl-CoA + H2O (R04740, EC 4.2.1.17). Catalysed by 3-hydroxyacyl-CoA dehydrogenase / enoyl-CoA hydratase / 3-hydroxybutyryl-CoA epimerase: ABLL_1922.
(7) (S)-3-Hydroxytetradecanoyl-CoA <=> 3-Oxotetradecanoyl-CoA. (S)-3-Hydroxytetradecanoyl-CoA + NAD+ <=> 3-Oxotetradecanoyl-CoA + NADH (R04739, EC 1.1.1.35). Catalysed by 3-hydroxyacyl-CoA dehydrogenase / enoyl-CoA hydratase / 3-hydroxybutyryl-CoA epimerase: ABLL_1922.
(8) 3-Oxotetradecanoyl-CoA <=> Lauroyl-CoA + Acetyl-CoA. Lauroyl-CoA + Acetyl-CoA <=> CoA + 3-Oxotetradecanoyl-CoA (R03858, EC 2.3.1.16). Catalysed by acetyl-CoA acyltransferase: ABLL_1921.
(9) Lauroyl-CoA <=> 2-trans-Dodecenoyl-CoA. Lauroyl-CoA + FAD <=> 2-trans-Dodecenoyl-CoA + FADH2 (R03857, EC 1.3.99.-). Catalysed by acyl-CoA dehydrogenase: ABLL_1923.
(10) 2-trans-Dodecenoyl-CoA <=> (S)-3-Hydroxydodecanoyl-CoA. (S)-3-Hydroxydodecanoyl-CoA <=> 2-trans-Dodecenoyl-CoA + H2O (R04170, EC 4.2.1.17). Catalysed by 3-hydroxyacyl-CoA dehydrogenase / enoyl-CoA hydratase / 3-hydroxybutyryl-CoA epimerase: ABLL_1922.
(11) (S)-3-Hydroxydodecanoyl-CoA <=> 3-Oxododecanoyl-CoA. (S)-3-Hydroxydodecanoyl-CoA + NAD+ <=> 3-Oxododecanoyl-CoA + NADH + H+ (R04741, EC 1.1.1.35). Catalysed by 3-hydroxyacyl-CoA dehydrogenase / enoyl-CoA hydratase / 3-hydroxybutyryl-CoA epimerase: ABLL_1922.
(12) 3-Oxododecanoyl-CoA <=> Decanoyl-CoA + Acetyl-CoA. Decanoyl-CoA + Acetyl-CoA <=> CoA + 3-Oxododecanoyl-CoA (R04742, EC 2.3.1.16). Catalysed by acetyl-CoA acyltransferase: ABLL_1921.
(13) Decanoyl-CoA <=> trans-Dec-2-enoyl-CoA. Decanoyl-CoA + FAD <=> trans-Dec-2-enoyl-CoA + FADH2 (R04754, EC 1.3.99.-). Catalysed by acyl-CoA dehydrogenase: ABLL_1923.
(14) trans-Dec-2-enoyl-CoA <=> (S)-Hydroxydecanoyl-CoA. (S)-Hydroxydecanoyl-CoA <=> trans-Dec-2-enoyl-CoA + H2O (R04744, EC 4.2.1.17). Catalysed by 3-hydroxyacyl-CoA dehydrogenase / enoyl-CoA hydratase / 3-hydroxybutyryl-CoA epimerase: ABLL_1922.
(15) (S)-Hydroxydecanoyl-CoA <=> 3-Oxodecanoyl-CoA. Reaction R04743. No gene is listed for this step.
(16) 3-Oxodecanoyl-CoA <=> Octanoyl-CoA + Acetyl-CoA. Octanoyl-CoA + Acetyl-CoA <=> CoA + 3-Oxodecanoyl-CoA (R03778, EC 2.3.1.16). Catalysed by acetyl-CoA acyltransferase: ABLL_1921.
(17) Octanoyl-CoA <=> trans-Oct-2-enoyl-CoA. Octanoyl-CoA + FAD <=> trans-Oct-2-enoyl-CoA + FADH2 (R03777, EC 1.3.99.-). Catalysed by acyl-CoA dehydrogenase: ABLL_1923.
(18) trans-Oct-2-enoyl-CoA <=> (S)-3-Hydroxyoctanoyl-CoA. (S)-3-Hydroxyoctanoyl-CoA <=> trans-Oct-2-enoyl-CoA + H2O (R04746, EC 4.2.1.17). Catalysed by 3-hydroxyacyl-CoA dehydrogenase / enoyl-CoA hydratase / 3-hydroxybutyryl-CoA epimerase: ABLL_1922.
(19) (S)-3-Hydroxyoctanoyl-CoA <=> 3-Oxooctanoyl-CoA. (S)-3-Hydroxyoctanoyl-CoA + NAD+ <=> 3-Oxooctanoyl-CoA + NADH + H+ (R04745, EC 1.1.1.35). Catalysed by 3-hydroxyacyl-CoA dehydrogenase / enoyl-CoA hydratase / 3-hydroxybutyryl-CoA epimerase: ABLL_1922.
(20) 3-Oxooctanoyl-CoA <=> Hexanoyl-CoA + Acetyl-CoA. Hexanoyl-CoA + Acetyl-CoA <=> CoA + 3-Oxooctanoyl-CoA (R04747, EC 2.3.1.16). Catalysed by acetyl-CoA acyltransferase: ABLL_1921.
(21) Hexanoyl-CoA <=> trans-Hex-2-enoyl-CoA. Hexanoyl-CoA + FAD <=> trans-Hex-2-enoyl-CoA + FADH2 (R04751, EC 1.3.8.1, 1.3.99.-). Catalysed by butyryl-CoA dehydrogenase: ABLL_0107; acyl-CoA dehydrogenase: ABLL_1923.
(22) trans-Hex-2-enoyl-CoA <=> (S)-Hydroxyhexanoyl-CoA. (S)-Hydroxyhexanoyl-CoA <=> trans-Hex-2-enoyl-CoA + H2O (R04749, EC 4.2.1.17). Catalysed by 3-hydroxyacyl-CoA dehydrogenase / enoyl-CoA hydratase / 3-hydroxybutyryl-CoA epimerase: ABLL_1922.
(23) (S)-Hydroxyhexanoyl-CoA <=> 3-Oxohexanoyl-CoA. (S)-Hydroxyhexanoyl-CoA + NAD+ <=> 3-Oxohexanoyl-CoA + NADH + H+ (R04748, EC 1.1.1.35). Catalysed by 3-hydroxyacyl-CoA dehydrogenase / enoyl-CoA hydratase / 3-hydroxybutyryl-CoA epimerase: ABLL_1922.
(24) 3-Oxohexanoyl-CoA <=> Butanoyl-CoA + Acetyl-CoA. Acetyl-CoA + Butanoyl-CoA <=> CoA + 3-Oxohexanoyl-CoA (R01177, EC 2.3.1.16, 2.3.1.9). Catalysed by acetyl-CoA C-acetyltransferase: ABLL_0117, ABLL_1921.
(25) Butanoyl-CoA <=> Crotonoyl-CoA. Butanoyl-CoA + FAD <=> FADH2 + Crotonoyl-CoA (R01175, EC 1.3.8.1, 1.3.99.-). Catalysed by butyryl-CoA dehydrogenase: ABLL_0107; acyl-CoA dehydrogenase: ABLL_1923.
(26) Crotonoyl-CoA <=> (S)-3-Hydroxybutanoyl-CoA. (S)-3-Hydroxybutanoyl-CoA <=> Crotonoyl-CoA + H2O (R03026, EC 4.2.1.17). Catalysed by 3-hydroxyacyl-CoA dehydrogenase / enoyl-CoA hydratase / 3-hydroxybutyryl-CoA epimerase: ABLL_1922.
(27) (S)-3-Hydroxybutanoyl-CoA <=> Acetoacetyl-CoA. (S)-3-Hydroxybutanoyl-CoA + NAD+ <=> Acetoacetyl-CoA + NADH + H+ (R01975, EC 1.1.1.35). Catalysed by 3-hydroxyacyl-CoA dehydrogenase / enoyl-CoA hydratase / 3-hydroxybutyryl-CoA epimerase: ABLL_1922.
(28) Acetoacetyl-CoA <=> Acetyl-CoA. 2 Acetyl-CoA <=> CoA + Acetoacetyl-CoA (R00238, EC 2.3.1.16, 2.3.1.9). Catalysed by acetyl-CoA C-acetyltransferase: ABLL_0117, ABLL_1921.

Reaction sequence 3
(1) Catechol <=> 2-Hydroxymuconate semialdehyde. Catechol + Oxygen <=> 2-Hydroxymuconate semialdehyde (R00816, EC 1.13.11.2). Catalysed by catechol 2,3-dioxygenase: ABLL_2447.
(2) 2-Hydroxymuconate semialdehyde <=> 2-Hydroxymuconate. 2-Hydroxymuconate semialdehyde + NAD+ + H2O <=> 2-Hydroxymuconate + NADH + H+ (R02762, EC 1.2.1.85). Catalysed by aminomuconate-semialdehyde/2-hydroxymuconate-6-semialdehyde dehydrogenase: ABLL_2445.
(3) 2-Hydroxymuconate <=> gamma-Oxalocrotonate (R03966, EC 5.3.2.6). Catalysed by 4-oxalocrotonate tautomerase: ABLL_1098, ABLL_2440.
(4) gamma-Oxalocrotonate <=> 2-Hydroxy-2,4-pentadienoate. gamma-Oxalocrotonate <=> 2-Hydroxy-2,4-pentadienoate + CO2 (R02602, EC 4.1.1.77). Catalysed by 2-oxo-3-hexenedioate decarboxylase: ABLL_2441.
Alternative to steps 2-4: 2-Hydroxymuconate semialdehyde <=> 2-Hydroxy-2,4-pentadienoate. 2-Hydroxy-2,4-pentadienoate + Formate <=> 2-Hydroxymuconate semialdehyde + H2O (R02604, EC 3.7.1.9). Catalysed by 2-hydroxymuconate-semialdehyde hydrolase: ABLL_2439.
(5) 2-Hydroxy-2,4-pentadienoate <=> 4-Hydroxy-2-oxopentanoate. 2-Hydroxy-2,4-pentadienoate + H2O <=> 4-Hydroxy-2-oxopentanoate (R02601, EC 4.2.1.80). Catalysed by 2-oxopent-4-enoate/cis-2-oxohex-4-enoate hydratase: ABLL_2444.
(6) 4-Hydroxy-2-oxopentanoate <=> Pyruvate + Acetaldehyde. Acetaldehyde + Pyruvate <=> 4-Hydroxy-2-oxopentanoate (R00750, EC 4.1.3.39). Catalysed by 4-hydroxy 2-oxovalerate aldolase: ABLL_1976; 4-hydroxy-2-oxovalerate/4-hydroxy-2-oxohexanoate aldolase: ABLL_2442.
(7) Acetaldehyde <=> Acetyl-CoA. Acetaldehyde + CoA + NAD+ <=> Acetyl-CoA + NADH + H+ (R00228, EC 1.2.1.10). Catalysed by acetaldehyde/propanal dehydrogenase: ABLL_2443.
(8) New starting compound: 4-Methylcatechol <=> 2-Hydroxy-5-methyl-cis,cis-muconic semialdehyde. 4-Methylcatechol + Oxygen <=> 2-Hydroxy-5-methyl-cis,cis-muconic semialdehyde (R05295, EC 1.13.11.2). Catalysed by catechol 2,3-dioxygenase: ABLL_2447.
(9) 2-Hydroxy-5-methyl-cis,cis-muconic semialdehyde <=> 2-Hydroxy-5-methyl-cis,cis-muconate. 2-Hydroxy-5-methyl-cis,cis-muconic semialdehyde + NAD+ + H2O <=> 2-Hydroxy-5-methyl-cis,cis-muconate + NADH + H+ (R05353, EC 1.2.1.85). Catalysed by aminomuconate-semialdehyde/2-hydroxymuconate-6-semialdehyde dehydrogenase: ABLL_2445.
(10) 2-Hydroxy-5-methyl-cis,cis-muconate <=> 2-Oxo-5-methyl-cis-muconate (R05389, EC 5.3.2.6). Catalysed by 4-oxalocrotonate tautomerase: ABLL_1098, ABLL_2440.
(11) 2-Oxo-5-methyl-cis-muconate <=> 2-Hydroxy-cis-hex-2,4-dienoate. 2-Oxo-5-methyl-cis-muconate <=> 2-Hydroxy-cis-hex-2,4-dienoate + CO2 (R05374, EC 4.1.1.77). Catalysed by 2-oxo-3-hexenedioate decarboxylase: ABLL_2441.
Alternative to steps 9-11: 2-Hydroxy-5-methyl-cis,cis-muconic semialdehyde <=> 2-Hydroxy-cis-hex-2,4-dienoate. 2-Hydroxy-5-methyl-cis,cis-muconic semialdehyde + H2O <=> Formate + 2-Hydroxy-cis-hex-2,4-dienoate (R05865, EC 3.7.1.9). Catalysed by 2-hydroxymuconate-semialdehyde hydrolase: ABLL_2439.
(12) 2-Hydroxy-cis-hex-2,4-dienoate <=> 4-Hydroxy-2-oxohexanoic acid. 2-Hydroxy-cis-hex-2,4-dienoate + H2O <=> 4-Hydroxy-2-oxohexanoic acid (R05864, EC 4.2.1.132). Catalysed by 2-oxopent-4-enoate/cis-2-oxohex-4-enoate hydratase: ABLL_2444.
(13) 4-Hydroxy-2-oxohexanoic acid <=> Pyruvate + Propanal. Propanal + Pyruvate <=> 4-Hydroxy-2-oxohexanoic acid (R05298, EC 4.1.3.43). Catalysed by 4-hydroxy-2-oxovalerate/4-hydroxy-2-oxohexanoate aldolase: ABLL_2442.
(14) Propanal <=> Propanoyl-CoA. Propanal + NAD+ + CoA <=> Propanoyl-CoA + NADH + H+ (R09097, EC 1.2.1.87). Catalysed by acetaldehyde/propanal dehydrogenase: ABLL_2443.

Reaction sequence 4
(1) Pyruvate <=> (S)-2-Acetolactate. (S)-2-Acetolactate + CO2 <=> 2 Pyruvate (R00226, EC 2.2.1.6). Catalysed by acetolactate synthase I/II/III large subunit: ABLL_1497, ABLL_2772; acetolactate synthase I/III small subunit: ABLL_1498.
(2) (S)-2-Acetolactate <=> 3-Hydroxy-3-methyl-2-oxobutanoic acid (R05071, EC 1.1.1.86). Catalysed by ketol-acid reductoisomerase: ABLL_0372.
(3) 3-Hydroxy-3-methyl-2-oxobutanoic acid => (R)-2,3-Dihydroxy-3-methylbutanoate. (R)-2,3-Dihydroxy-3-methylbutanoate + NADP+ <=> 3-Hydroxy-3-methyl-2-oxobutanoic acid + NADPH + H+ (R04440, EC 1.1.1.86). Catalysed by ketol-acid reductoisomerase: ABLL_0372.
Alternative to steps 2-3: (S)-2-Acetolactate => (R)-2,3-Dihydroxy-3-methylbutanoate. (R)-2,3-Dihydroxy-3-methylbutanoate + NADP+ <=> (S)-2-Acetolactate + NADPH + H+ (R04439, EC 1.1.1.86). Catalysed by ketol-acid reductoisomerase: ABLL_0372.
(4) (R)-2,3-Dihydroxy-3-methylbutanoate <=> 3-Methyl-2-oxobutanoic acid. (R)-2,3-Dihydroxy-3-methylbutanoate <=> 3-Methyl-2-oxobutanoic acid + H2O (R04441, EC 4.2.1.9). Catalysed by dihydroxy-acid dehydratase: ABLL_2633.
(5) 3-Methyl-2-oxobutanoic acid <=> L-Valine. L-Valine + 2-Oxoglutarate <=> 3-Methyl-2-oxobutanoic acid + L-Glutamate (R01214, EC 2.6.1.42). Catalysed by branched-chain amino acid aminotransferase: ABLL_0214.
(6) New starting compound: 2-Oxobutanoate <=> (S)-2-Aceto-2-hydroxybutanoate. Pyruvate + 2-Oxobutanoate <=> (S)-2-Aceto-2-hydroxybutanoate + CO2 (R08648, EC 2.2.1.6). Catalysed by acetolactate synthase I/II/III large subunit: ABLL_1497, ABLL_2772; acetolactate synthase I/III small subunit: ABLL_1498.
(7) (S)-2-Aceto-2-hydroxybutanoate <=> (R)-3-Hydroxy-3-methyl-2-oxopentanoate (R05069, EC 1.1.1.86). Catalysed by ketol-acid reductoisomerase: ABLL_0372.
(8) (R)-3-Hydroxy-3-methyl-2-oxopentanoate => (R)-2,3-Dihydroxy-3-methylpentanoate. (R)-2,3-Dihydroxy-3-methylpentanoate + NADP+ <=> (R)-3-Hydroxy-3-methyl-2-oxopentanoate + NADPH + H+ (R05068, EC 1.1.1.86). Catalysed by ketol-acid reductoisomerase: ABLL_0372.
(9) (R)-2,3-Dihydroxy-3-methylpentanoate <=> (S)-3-Methyl-2-oxopentanoic acid. (R)-2,3-Dihydroxy-3-methylpentanoate <=> (S)-3-Methyl-2-oxopentanoic acid + H2O (R05070, EC 4.2.1.9). Catalysed by dihydroxy-acid dehydratase: ABLL_2633.
(10) (S)-3-Methyl-2-oxopentanoic acid <=> L-Isoleucine. L-Isoleucine + 2-Oxoglutarate <=> (S)-3-Methyl-2-oxopentanoic acid + L-Glutamate (R02199, EC 2.6.1.42). Catalysed by branched-chain amino acid aminotransferase: ABLL_0214.

Reaction sequence 5
(1) L-Glutamate <=> L-Glutamyl-tRNA(Glu). tRNA(Glu) + L-Glutamate + ATP <=> L-Glutamyl-tRNA(Glu) + Diphosphate + AMP (R05578, EC 6.1.1.17). Catalysed by glutamyl-tRNA synthetase: ABLL_0150, ABLL_1541.
(2) L-Glutamyl-tRNA(Glu) <=> (S)-4-Amino-5-oxopentanoate. L-Glutamyl-tRNA(Glu) + NADPH + H+ <=> (S)-4-Amino-5-oxopentanoate + tRNA(Glu) + NADP+ (R04109, EC 1.2.1.70). Catalysed by glutamyl-tRNA reductase: ABLL_0520.
(3) (S)-4-Amino-5-oxopentanoate <=> 5-Aminolevulinate. 5-Aminolevulinate <=> (S)-4-Amino-5-oxopentanoate (R02272, EC 5.4.3.8). Catalysed by glutamate-1-semialdehyde 2,1-aminomutase: ABLL_1785.
(4) 5-Aminolevulinate <=> Porphobilinogen. 2 5-Aminolevulinate <=> Porphobilinogen + 2 H2O (R00036, EC 4.2.1.24). Catalysed by porphobilinogen synthase: ABLL_1567.
(5) Porphobilinogen <=> Hydroxymethylbilane. 4 Porphobilinogen + H2O <=> Hydroxymethylbilane + 4 Ammonia (R00084, EC 2.5.1.61). Catalysed by hydroxymethylbilane synthase: ABLL_0417.
(6) Hydroxymethylbilane <=> Uroporphyrinogen III. Hydroxymethylbilane <=> Uroporphyrinogen III + H2O (R03165, EC 4.2.1.75). Catalysed by uroporphyrinogen-III synthase: ABLL_1513.
(7) Uroporphyrinogen III <=> Coproporphyrinogen III. Uroporphyrinogen III <=> Coproporphyrinogen III + 4 CO2 (R03197, EC 4.1.1.37). Catalysed by uroporphyrinogen decarboxylase: ABLL_2279.
(8) Coproporphyrinogen III <=> Protoporphyrinogen IX. Coproporphyrinogen III + Oxygen <=> Protoporphyrinogen IX + 2 CO2 + 2 H2O (R03220, EC 1.3.3.3). Catalysed by coproporphyrinogen III oxidase: ABLL_1264. Alternatively: Coproporphyrinogen III + 2 S-Adenosyl-L-methionine <=> Protoporphyrinogen IX + 2 CO2 + 2 L-Methionine + 2 5'-Deoxyadenosine (R06895, EC 1.3.98.3). Catalysed by oxygen-independent coproporphyrinogen III oxidase: ABLL_1574.
(9) Protoporphyrinogen IX <=> Protoporphyrin. Protoporphyrinogen IX + 3 Acceptor <=> Protoporphyrin + 3 Reduced acceptor (R12605, EC 1.3.99.-). Catalysed by protoporphyrinogen IX oxidase: ABLL_0140.
(10) Protoporphyrin <=> Heme. Protoporphyrin + Fe2+ <=> Heme + 2 H+ (R00310, EC 4.98.1.1). Catalysed by protoporphyrin/coproporphyrin ferrochelatase: ABLL_0669, ABLL_1730.

Reaction sequence 6
(1) 5-Phospho-alpha-D-ribose 1-diphosphate <=> 1-(5-Phospho-D-ribosyl)-ATP. 1-(5-Phospho-D-ribosyl)-ATP + Diphosphate <=> ATP + 5-Phospho-alpha-D-ribose 1-diphosphate (R01071, EC 2.4.2.17). Catalysed by ATP phosphoribosyltransferase: ABLL_0465.
(2) 1-(5-Phospho-D-ribosyl)-ATP <=> Phosphoribosyl-AMP. 1-(5-Phospho-D-ribosyl)-ATP + H2O <=> Phosphoribosyl-AMP + Diphosphate (R04035, EC 3.6.1.31). Catalysed by phosphoribosyl-AMP cyclohydrolase / phosphoribosyl-ATP pyrophosphohydrolase: ABLL_0211.
(3) Phosphoribosyl-AMP <=> 5-(5-Phospho-D-ribosylaminoformimino)-1-(5-phosphoribosyl)-imidazole-4-carboxamide. Phosphoribosyl-AMP + H2O <=> 5-(5-Phospho-D-ribosylaminoformimino)-1-(5-phosphoribosyl)-imidazole-4-carboxamide (R04037, EC 3.5.4.19). Catalysed by phosphoribosyl-AMP cyclohydrolase / phosphoribosyl-ATP pyrophosphohydrolase: ABLL_0211.
(4) 5-(5-Phospho-D-ribosylaminoformimino)-1-(5-phosphoribosyl)-imidazole-4-carboxamide <=> N-(5'-Phospho-D-1'-ribulosylformimino)-5-amino-1-(5''-phospho-D-ribosyl)-4-imidazolecarboxamide (R04640, EC 5.3.1.16). Catalysed by phosphoribosylformimino-5-aminoimidazole carboxamide ribotide isomerase: ABLL_0615.
(5) N-(5'-Phospho-D-1'-ribulosylformimino)-5-amino-1-(5''-phospho-D-ribosyl)-4-imidazolecarboxamide <=> D-erythro-1-(Imidazol-4-yl)glycerol 3-phosphate. N-(5'-Phospho-D-1'-ribulosylformimino)-5-amino-1-(5''-phospho-D-ribosyl)-4-imidazolecarboxamide + L-Glutamine <=> D-erythro-1-(Imidazol-4-yl)glycerol 3-phosphate + 1-(5'-Phosphoribosyl)-5-amino-4-imidazolecarboxamide + L-Glutamate (R04558, EC 4.3.2.10). Catalysed by imidazole glycerol-phosphate synthase subunit HisF: ABLL_0146, ABLL_0811; imidazole glycerol-phosphate synthase subunit HisH: ABLL_0617, ABLL_0812.
(6) D-erythro-1-(Imidazol-4-yl)glycerol 3-phosphate <=> 3-(Imidazol-4-yl)-2-oxopropyl phosphate. D-erythro-1-(Imidazol-4-yl)glycerol 3-phosphate <=> 3-(Imidazol-4-yl)-2-oxopropyl phosphate + H2O (R03457, EC 4.2.1.19). Catalysed by imidazoleglycerol-phosphate dehydratase: ABLL_1230.
(7) 3-(Imidazol-4-yl)-2-oxopropyl phosphate <=> L-Histidinol phosphate. L-Histidinol phosphate + 2-Oxoglutarate <=> 3-(Imidazol-4-yl)-2-oxopropyl phosphate + L-Glutamate (R03243, EC 2.6.1.9). Catalysed by histidinol-phosphate aminotransferase: ABLL_2603.
(8) L-Histidinol phosphate <=> L-Histidinol. L-Histidinol phosphate + H2O <=> L-Histidinol + Orthophosphate (R03013, EC 3.1.3.15). Catalysed by histidinol-phosphatase (PHP family): ABLL_2484.
(9) L-Histidinol <=> L-Histidinal. L-Histidinol + NAD+ <=> L-Histidinal + NADH + H+ (R03012, EC 1.1.1.23). Catalysed by histidinol dehydrogenase: ABLL_0517.
(10) L-Histidinal <=> L-Histidine. L-Histidinal + H2O + NAD+ <=> L-Histidine + NADH + H+ (R01163, EC 1.1.1.23). Catalysed by histidinol dehydrogenase: ABLL_0517.

Reaction sequence 7
(1) L-Aspartate <=> 4-Phospho-L-aspartate. ATP + L-Aspartate <=> ADP + 4-Phospho-L-aspartate (R00480, EC 2.7.2.4). Catalysed by aspartate kinase: ABLL_1533.
(2) 4-Phospho-L-aspartate <=> L-Aspartate 4-semialdehyde. L-Aspartate 4-semialdehyde + Orthophosphate + NADP+ <=> 4-Phospho-L-aspartate + NADPH + H+ (R02291, EC 1.2.1.11). Catalysed by aspartate-semialdehyde dehydrogenase: ABLL_2281.
(3) L-Aspartate 4-semialdehyde <=> (2S,4S)-4-Hydroxy-2,3,4,5-tetrahydrodipicolinate. L-Aspartate 4-semialdehyde + Pyruvate <=> (2S,4S)-4-Hydroxy-2,3,4,5-tetrahydrodipicolinate + H2O (R10147, EC 4.3.3.7). Catalysed by 4-hydroxy-tetrahydrodipicolinate synthase: ABLL_1105.
(4) (2S,4S)-4-Hydroxy-2,3,4,5-tetrahydrodipicolinate <=> 2,3,4,5-Tetrahydrodipicolinate. 2,3,4,5-Tetrahydrodipicolinate + NAD+ + H2O <=> (2S,4S)-4-Hydroxy-2,3,4,5-tetrahydrodipicolinate + NADH + H+ (R04198, EC 1.17.1.8). Catalysed by 4-hydroxy-tetrahydrodipicolinate reductase: ABLL_2585. Alternatively: 2,3,4,5-Tetrahydrodipicolinate + NADP+ + H2O <=> (2S,4S)-4-Hydroxy-2,3,4,5-tetrahydrodipicolinate + NADPH + H+ (R04199, EC 1.17.1.8). Catalysed by 4-hydroxy-tetrahydrodipicolinate reductase: ABLL_2585.
(5) 2,3,4,5-Tetrahydrodipicolinate <=> N-Succinyl-2-L-amino-6-oxoheptanedioate. Succinyl-CoA + 2,3,4,5-Tetrahydrodipicolinate + H2O <=> CoA + N-Succinyl-2-L-amino-6-oxoheptanedioate (R04365, EC 2.3.1.117). Catalysed by 2,3,4,5-tetrahydropyridine-2,6-dicarboxylate N-succinyltransferase: ABLL_1798.
(6) N-Succinyl-2-L-amino-6-oxoheptanedioate <=> N-Succinyl-LL-2,6-diaminoheptanedioate. N-Succinyl-LL-2,6-diaminoheptanedioate + 2-Oxoglutarate <=> N-Succinyl-2-L-amino-6-oxoheptanedioate + L-Glutamate (R04475, EC 2.6.1.17). Catalysed by acetylornithine/N-succinyldiaminopimelate aminotransferase: ABLL_0395, ABLL_1959.
(7) N-Succinyl-LL-2,6-diaminoheptanedioate <=> LL-2,6-Diaminoheptanedioate. N-Succinyl-LL-2,6-diaminoheptanedioate + H2O <=> Succinate + LL-2,6-Diaminoheptanedioate (R02734, EC 3.5.1.18). Catalysed by succinyl-diaminopimelate desuccinylase: ABLL_1703.
(8) LL-2,6-Diaminoheptanedioate <=> meso-2,6-Diaminoheptanedioate (R02735, EC 5.1.1.7). Catalysed by diaminopimelate epimerase: ABLL_0188.
(9) meso-2,6-Diaminoheptanedioate <=> L-Lysine. meso-2,6-Diaminoheptanedioate <=> L-Lysine + CO2 (R00451, EC 4.1.1.20). Catalysed by diaminopimelate decarboxylase: ABLL_2605.

Reaction sequence 8
(1) L-Aspartate <=> 4-Phospho-L-aspartate. Reaction R00480 (ABLL_1533), as in step 1 of reaction sequence 7.
(2) 4-Phospho-L-aspartate <=> L-Aspartate 4-semialdehyde. Reaction R02291 (ABLL_2281), as in step 2 of reaction sequence 7.
(3) L-Aspartate 4-semialdehyde <=> L-Homoserine. L-Homoserine + NAD+ <=> L-Aspartate 4-semialdehyde + NADH + H+ (R01773, EC 1.1.1.3). Catalysed by homoserine dehydrogenase: ABLL_0163. Alternatively: L-Homoserine + NADP+ <=> L-Aspartate 4-semialdehyde + NADPH + H+ (R01775, EC 1.1.1.3). Catalysed by homoserine dehydrogenase: ABLL_0163.
(4) L-Homoserine <=> O-Succinyl-L-homoserine. Succinyl-CoA + L-Homoserine <=> CoA + O-Succinyl-L-homoserine (R01777, EC 2.3.1.46). Catalysed by homoserine O-acetyltransferase/O-succinyltransferase: ABLL_1267.
(5) O-Succinyl-L-homoserine <=> L-Cystathionine. O-Succinyl-L-homoserine + L-Cysteine <=> L-Cystathionine + Succinate (R03260, EC 2.5.1.48). Catalysed by cystathionine gamma-synthase: ABLL_2207.
(6) From the product of step 3: L-Homoserine <=> O-Phospho-L-homoserine. ATP + L-Homoserine <=> ADP + O-Phospho-L-homoserine (R01771, EC 2.7.1.39). Catalysed by homoserine kinase: ABLL_2553.

This pathway is Metabolic pathways - Arcobacter sp. L.
KEGG pathway arc01100
Class: Pathway map
